Pathway: Alanine, aspartate and glutamate metabolism - Escherichia coli DH1
KEGG pathway edh00250
Organism: Escherichia coli DH1 (Prokaryotes > Bacteria > Enterobacteria > Escherichia)
The steps and any description are KEGG's general ones. This genome's genes are matched to them by orthology.
Class: Metabolism > Amino acid metabolism

GABA (gamma-Aminobutyrate) shunt (module M00027, complete in this genome)
Step 1: L-Glutamate => 4-Aminobutanoate. L-Glutamate <=> 4-Aminobutanoate + CO2 (R00261, EC 4.1.1.15). Catalysed by glutamate decarboxylase: EcDH1_0196, EcDH1_2153.
Step 2: 4-Aminobutanoate <=> Succinate semialdehyde. 4-Aminobutanoate + 2-Oxoglutarate <=> Succinate semialdehyde + L-Glutamate (R01648, EC 2.6.1.19). Catalysed by 4-aminobutyrate aminotransferase: EcDH1_2344; 4-aminobutyrate aminotransferase / (S)-3-amino-2-methylpropionate transaminase / 5-aminovalerate transaminase: EcDH1_1021.
Step 3: Succinate semialdehyde => Succinate. Succinate semialdehyde + NAD+ + H2O <=> Succinate + NADH + H+ (R00713, EC 1.2.1.16, 1.2.1.24). Catalysed by succinate-semialdehyde dehydrogenase / glutarate-semialdehyde dehydrogenase: EcDH1_1022; succinate-semialdehyde dehydrogenase: EcDH1_2121. Alternatively: Succinate semialdehyde + NADP+ + H2O <=> Succinate + NADPH + H+ (R00714, EC 1.2.1.16, 1.2.1.79). Catalysed by succinate-semialdehyde dehydrogenase / glutarate-semialdehyde dehydrogenase: EcDH1_1022; succinate-semialdehyde dehydrogenase: EcDH1_2121.

Further reactions
L-Glutamate <=> Ammonia + 2-Oxoglutarate. L-Glutamate + NADP+ + H2O <=> 2-Oxoglutarate + Ammonia + NADPH + H+ (R00248, EC 1.4.1.13, 1.4.1.4). Catalysed by glutamate dehydrogenase (NADP+): EcDH1_1881; glutamate synthase (NADPH) large chain: EcDH1_0495; glutamate synthase (NADPH) small chain: EcDH1_0494.
L-Glutamine + 2-Oxoglutarate => L-Glutamate. 2 L-Glutamate + NADP+ <=> L-Glutamine + 2-Oxoglutarate + NADPH + H+ (R00114, EC 1.4.1.13). Catalysed by glutamate synthase (NADPH) large chain: EcDH1_0495; glutamate synthase (NADPH) small chain: EcDH1_0494.
L-Glutamate => L-Glutamine. ATP + L-Glutamate + Ammonia <=> ADP + Orthophosphate + L-Glutamine (R00253, EC 6.3.1.2). Catalysed by glutamine synthetase: EcDH1_4116.
L-Glutamine => Ammonia + L-Glutamate. L-Glutamine + H2O <=> L-Glutamate + Ammonia (R00256, EC 3.5.1.2, 6.3.5.5). Catalysed by glutaminase: EcDH1_2122, EcDH1_3125; carbamoyl-phosphate synthase large subunit: EcDH1_3566; carbamoyl-phosphate synthase small subunit: EcDH1_3567.
L-Glutamine => Carbamoyl phosphate. 2 ATP + L-Glutamine + HCO3- + H2O <=> 2 ADP + Orthophosphate + L-Glutamate + Carbamoyl phosphate (R00575, EC 6.3.5.5). Catalysed by carbamoyl-phosphate synthase large subunit: EcDH1_3566; carbamoyl-phosphate synthase small subunit: EcDH1_3567.
2-Oxoglutaramate => 2-Oxoglutarate. 2-Oxoglutaramate + H2O <=> 2-Oxoglutarate + Ammonia (R00269, EC 3.5.1.3). Catalysed by omega-amidase: EcDH1_3388.
L-Glutamine => D-Glucosamine 6-phosphate. L-Glutamine + D-Fructose 6-phosphate <=> L-Glutamate + D-Glucosamine 6-phosphate (R00768, EC 2.6.1.16). Catalysed by glutamine---fructose-6-phosphate transaminase (isomerizing): EcDH1_4238.
L-Glutamine => 5-Phosphoribosylamine. 5-Phosphoribosylamine + Diphosphate + L-Glutamate <=> L-Glutamine + 5-Phospho-alpha-D-ribose 1-diphosphate + H2O (R01072, EC 2.4.2.14). Catalysed by amidophosphoribosyltransferase: EcDH1_1344.
(S)-1-Pyrroline-5-carboxylate <=> L-Glutamate. (S)-1-Pyrroline-5-carboxylate + NAD+ + 2 H2O <=> L-Glutamate + NADH + H+ (R00707, EC 1.2.1.88). Catalysed by RHH-type transcriptional regulator, proline utilization regulon repressor / proline dehydrogenase / delta 1-pyrroline-5-carboxylate dehydrogenase: EcDH1_2628.
(S)-1-Pyrroline-5-carboxylate <=> L-Glutamate. (S)-1-Pyrroline-5-carboxylate + NADP+ + 2 H2O <=> L-Glutamate + NADPH + H+ (R00708, EC 1.2.1.88). Catalysed by RHH-type transcriptional regulator, proline utilization regulon repressor / proline dehydrogenase / delta 1-pyrroline-5-carboxylate dehydrogenase: EcDH1_2628.
L-Alanine <=> Pyruvate. L-Alanine + 2-Oxoglutarate <=> Pyruvate + L-Glutamate (R00258, EC 2.6.1.2). Catalysed by alanine-synthesizing transaminase: EcDH1_1366.
2-Oxosuccinamate => Oxaloacetate. 2-Oxosuccinamate + H2O <=> Oxaloacetate + Ammonia (R00348, EC 3.5.1.3). Catalysed by omega-amidase: EcDH1_3388.
L-Aspartate <=> Oxaloacetate. L-Aspartate + 2-Oxoglutarate <=> Oxaloacetate + L-Glutamate (R00355, EC 2.6.1.1). Catalysed by aspartate aminotransferase: EcDH1_2715.
L-Aspartate => Oxaloacetate. L-Aspartate + H2O + Oxygen <=> Oxaloacetate + Ammonia + Hydrogen peroxide (R00357, EC 1.4.3.16). Catalysed by L-aspartate oxidase: EcDH1_1094.
L-Aspartate => L-Asparagine. ATP + L-Aspartate + Ammonia <=> AMP + Diphosphate + L-Asparagine (R00483, EC 6.3.1.1). Catalysed by aspartate--ammonia ligase: EcDH1_4223.
L-Asparagine => L-Aspartate. L-Asparagine + H2O <=> L-Aspartate + Ammonia (R00485, EC 3.5.1.1). Catalysed by L-asparaginase: EcDH1_1875, EcDH1_0738; L-asparaginase / beta-aspartyl-peptidase: EcDH1_2814.
L-Aspartate => Fumarate. L-Aspartate <=> Fumarate + Ammonia (R00490, EC 4.3.1.1). Catalysed by aspartate ammonia-lyase: EcDH1_3853.
L-Aspartate <=> L-Asparagine. ATP + L-Aspartate + L-Glutamine + H2O <=> AMP + Diphosphate + L-Asparagine + L-Glutamate (R00578, EC 6.3.5.4). Catalysed by asparagine synthase (glutamine-hydrolysing): EcDH1_2963.
L-Aspartate => N6-(1,2-Dicarboxyethyl)-AMP. GTP + IMP + L-Aspartate <=> GDP + Orthophosphate + N6-(1,2-Dicarboxyethyl)-AMP (R01135, EC 6.3.4.4). Catalysed by adenylosuccinate synthase: EcDH1_3816.
N6-(1,2-Dicarboxyethyl)-AMP => Fumarate. N6-(1,2-Dicarboxyethyl)-AMP <=> Fumarate + AMP (R01083, EC 4.3.2.2). Catalysed by adenylosuccinate lyase: EcDH1_2516.
L-Aspartate => N-Carbamoyl-L-aspartate. Carbamoyl phosphate + L-Aspartate <=> Orthophosphate + N-Carbamoyl-L-aspartate (R01397, EC 2.1.3.2). Catalysed by aspartate carbamoyltransferase catalytic subunit: EcDH1_3749; aspartate carbamoyltransferase regulatory subunit: EcDH1_3750.
L-Aspartate => N-(L-Arginino)succinate. ATP + L-Citrulline + L-Aspartate <=> AMP + Diphosphate + N-(L-Arginino)succinate (R01954, EC 6.3.4.5). Catalysed by argininosuccinate synthase: EcDH1_0534.
N-(L-Arginino)succinate => Fumarate. N-(L-Arginino)succinate <=> Fumarate + L-Arginine (R01086, EC 4.3.2.1). Catalysed by argininosuccinate lyase: EcDH1_4026.

Modules complete in this genome
GABA (gamma-Aminobutyrate) shunt (M00027)
